2-Oxocarboxylic acid metabolism - Petroclostridium sp. X23
KEGG pathway petr01210
Organism: Petroclostridium sp. X23 (Prokaryotes > Bacteria > Clostridia > Petroclostridium)
Projected from a reference pathway through KEGG orthologs, so not all of it need apply to this organism.
Class: Pathway map

2-Oxocarboxylic acids, also called 2-oxo acids and alpha-keto acids, are the most elementary set of metabolites that includes pyruvate (2-oxopropanoate), 2-oxobutanoate, oxaloacetate (2-oxosuccinate) and 2-oxoglutarate. This diagram illustrates the architecture of chain extension and modification reaction modules for 2-oxocarboxylic acids. The chain extension module RM001 is a tricarboxylic pathway where acetyl-CoA derived carbon is used to extend the chain length by one. The chain modification modules RM002 (including RM032) and RM033, together with a reductive amination step (RC00006 or RC00036), generate basic and branched-chain amino acids, respectively. The modification module RM030 is used in the biosynthesis of glucosinolates, a class of plant secondary metabolites, for conversion to oxime followed by addition of thio-glucose moiety. Furthermore, the chain extension from 2-oxoadipate to 2-oxosuberate is followed by coenzyme B biosynthesis in methonogenic archaea.

## Valine/isoleucine biosynthesis, pyruvate => valine / 2-oxobutanoate => isoleucine (module M00019, complete in this genome)
1) Pyruvate => (S)-2-Acetolactate. (S)-2-Acetolactate + CO2 <=> 2 Pyruvate (R00226, EC 2.2.1.6). Catalysed by acetolactate synthase I/II/III large subunit: ilvB (QKW49_12335), ilvB (QKW49_15320); acetolactate synthase I/III small subunit: ilvN (QKW49_15315).
2) (S)-2-Acetolactate <=> 3-Hydroxy-3-methyl-2-oxobutanoic acid (R05071, EC 1.1.1.86). Catalysed by ketol-acid reductoisomerase: ilvC (QKW49_09600), ilvC (QKW49_15310).
3) 3-Hydroxy-3-methyl-2-oxobutanoic acid => (R)-2,3-Dihydroxy-3-methylbutanoate. (R)-2,3-Dihydroxy-3-methylbutanoate + NADP+ <=> 3-Hydroxy-3-methyl-2-oxobutanoic acid + NADPH + H+ (R04440, EC 1.1.1.86). Catalysed by ketol-acid reductoisomerase: ilvC.
- Alternative to steps 2-3: (S)-2-Acetolactate => (R)-2,3-Dihydroxy-3-methylbutanoate. (R)-2,3-Dihydroxy-3-methylbutanoate + NADP+ <=> (S)-2-Acetolactate + NADPH + H+ (R04439, EC 1.1.1.86). Catalysed by ketol-acid reductoisomerase: ilvC.
4) (R)-2,3-Dihydroxy-3-methylbutanoate => 3-Methyl-2-oxobutanoic acid. (R)-2,3-Dihydroxy-3-methylbutanoate <=> 3-Methyl-2-oxobutanoic acid + H2O (R04441, EC 4.2.1.9). Catalysed by dihydroxy-acid dehydratase: ilvD (QKW49_01070), ilvD (QKW49_12340).
5) 3-Methyl-2-oxobutanoic acid <=> L-Valine. L-Valine + 2-Oxoglutarate <=> 3-Methyl-2-oxobutanoic acid + L-Glutamate (R01214, EC 2.6.1.42). Catalysed by branched-chain amino acid aminotransferase: QKW49_20580, QKW49_22440.
6) New starting compound: 2-Oxobutanoate => (S)-2-Aceto-2-hydroxybutanoate. Pyruvate + 2-Oxobutanoate <=> (S)-2-Aceto-2-hydroxybutanoate + CO2 (R08648, EC 2.2.1.6). Catalysed by acetolactate synthase I/II/III large subunit: ilvB; acetolactate synthase I/III small subunit: ilvN.
7) (S)-2-Aceto-2-hydroxybutanoate <=> (R)-3-Hydroxy-3-methyl-2-oxopentanoate (R05069, EC 1.1.1.86). Catalysed by ketol-acid reductoisomerase: ilvC.
8) (R)-3-Hydroxy-3-methyl-2-oxopentanoate => (R)-2,3-Dihydroxy-3-methylpentanoate. (R)-2,3-Dihydroxy-3-methylpentanoate + NADP+ <=> (R)-3-Hydroxy-3-methyl-2-oxopentanoate + NADPH + H+ (R05068, EC 1.1.1.86). Catalysed by ketol-acid reductoisomerase: ilvC.
9) (R)-2,3-Dihydroxy-3-methylpentanoate => (S)-3-Methyl-2-oxopentanoic acid. (R)-2,3-Dihydroxy-3-methylpentanoate <=> (S)-3-Methyl-2-oxopentanoic acid + H2O (R05070, EC 4.2.1.9). Catalysed by dihydroxy-acid dehydratase: ilvD.
10) (S)-3-Methyl-2-oxopentanoic acid <=> L-Isoleucine. L-Isoleucine + 2-Oxoglutarate <=> (S)-3-Methyl-2-oxopentanoic acid + L-Glutamate (R02199, EC 2.6.1.42). Catalysed by branched-chain amino acid aminotransferase: QKW49_20580, QKW49_22440.

## Leucine biosynthesis, 2-oxoisovalerate => 2-oxoisocaproate (module M00432, complete in this genome)
1) 3-Methyl-2-oxobutanoic acid + Acetyl-CoA => alpha-Isopropylmalate. alpha-Isopropylmalate + CoA <=> Acetyl-CoA + 3-Methyl-2-oxobutanoic acid + H2O (R01213, EC 2.3.3.13). Catalysed by 2-isopropylmalate synthase: cimA (QKW49_15300), QKW49_15305.
2) alpha-Isopropylmalate => (2R,3S)-3-Isopropylmalate. alpha-Isopropylmalate <=> 2-Isopropylmaleate + H2O (R03968, EC 4.2.1.33). Catalysed by 3-isopropylmalate/(R)-2-methylmalate dehydratase large subunit: QKW49_07975, leuC (QKW49_10685), QKW49_10740, QKW49_22885; 3-isopropylmalate/(R)-2-methylmalate dehydratase small subunit: QKW49_07980, QKW49_10680, QKW49_10735, QKW49_22890. Then: (2R,3S)-3-Isopropylmalate <=> 2-Isopropylmaleate + H2O (R04001, EC 4.2.1.33). Catalysed by 3-isopropylmalate/(R)-2-methylmalate dehydratase large subunit: QKW49_07975, leuC, QKW49_10740, QKW49_22885; 3-isopropylmalate/(R)-2-methylmalate dehydratase small subunit: QKW49_07980, QKW49_10680, QKW49_10735, QKW49_22890.
3) (2R,3S)-3-Isopropylmalate => 4-Methyl-2-oxopentanoate. (2R,3S)-3-Isopropylmalate + NAD+ <=> (2S)-2-Isopropyl-3-oxosuccinate + NADH + H+ (R04426, EC 1.1.1.85). Catalysed by 3-isopropylmalate dehydrogenase: leuB (QKW49_15945). Then: 4-Methyl-2-oxopentanoate + CO2 <=> (2S)-2-Isopropyl-3-oxosuccinate (R01652). Non-enzymatic.

## Pyruvate oxidation, pyruvate => acetyl-CoA (module M00307, complete in this genome)
1) Pyruvate + Thiamin diphosphate => 2-(alpha-Hydroxyethyl)thiamine diphosphate. Pyruvate + Thiamin diphosphate <=> 2-(alpha-Hydroxyethyl)thiamine diphosphate + CO2 (R00014, EC 2.2.1.6). Catalysed by acetolactate synthase I/II/III large subunit: ilvB; acetolactate synthase I/III small subunit: ilvN.
2) 2-(alpha-Hydroxyethyl)thiamine diphosphate + Enzyme N6-(lipoyl)lysine => [Dihydrolipoyllysine-residue acetyltransferase] S-acetyldihydrolipoyllysine + Thiamin diphosphate. Reaction R03270. No gene is listed for this step.
3) [Dihydrolipoyllysine-residue acetyltransferase] S-acetyldihydrolipoyllysine => Acetyl-CoA + Enzyme N6-(dihydrolipoyl)lysine. Acetyl-CoA + Enzyme N6-(dihydrolipoyl)lysine <=> CoA + [Dihydrolipoyllysine-residue acetyltransferase] S-acetyldihydrolipoyllysine (R02569, EC 2.3.1.12). Catalysed by pyruvate dehydrogenase E2 component (dihydrolipoyllysine-residue acetyltransferase): QKW49_12905, QKW49_14390, QKW49_14420.
- Alternative to steps 1-3: Pyruvate => Acetyl-CoA. Pyruvate + CoA + NAD+ <=> Acetyl-CoA + CO2 + NADH + H+ (R00209, EC 1.2.1.104). Catalysed by dihydrolipoyl dehydrogenase: lpdA (QKW49_12900), lpdA (QKW49_14385), lpdA (QKW49_14415), lpdA (QKW49_15075); pyruvate dehydrogenase E2 component (dihydrolipoyllysine-residue acetyltransferase): QKW49_12905, QKW49_14390, QKW49_14420. Alternatively: 2 Reduced ferredoxin + Acetyl-CoA + CO2 + 2 H+ <=> 2 Oxidized ferredoxin + Pyruvate + CoA (R01196, EC 1.2.7.1, 1.2.7.11). Catalysed by 2-oxoglutarate/2-oxoacid ferredoxin oxidoreductase subunit alpha: QKW49_02350; 2-oxoglutarate/2-oxoacid ferredoxin oxidoreductase subunit beta: QKW49_02345; pyruvate-ferredoxin/flavodoxin oxidoreductase: nifJ (QKW49_17625), nifJ (QKW49_22485). Alternatively: Pyruvate + CoA + Oxidized flavodoxin <=> Acetyl-CoA + CO2 + Reduced flavodoxin (R10866, EC 1.2.8.1). Catalysed by pyruvate-ferredoxin/flavodoxin oxidoreductase: nifJ.
4) Enzyme N6-(dihydrolipoyl)lysine => Enzyme N6-(lipoyl)lysine. Enzyme N6-(dihydrolipoyl)lysine + NAD+ <=> Enzyme N6-(lipoyl)lysine + NADH + H+ (R07618, EC 1.8.1.4). Catalysed by dihydrolipoyl dehydrogenase: lpdA.

## Ornithine biosynthesis, glutamate => ornithine (module M00028, partly present)
1) L-Glutamate => N-Acetyl-L-glutamate. Reaction R00259. No gene is listed for this step.
2) N-Acetyl-L-glutamate => N-Acetyl-L-glutamate 5-phosphate. ATP + N-Acetyl-L-glutamate <=> ADP + N-Acetyl-L-glutamate 5-phosphate (R02649, EC 2.7.2.8). Catalysed by acetylglutamate kinase: argB (QKW49_21880).
3) N-Acetyl-L-glutamate 5-phosphate => N-Acetyl-L-glutamate 5-semialdehyde. N-Acetyl-L-glutamate 5-semialdehyde + Orthophosphate + NADP+ <=> N-Acetyl-L-glutamate 5-phosphate + NADPH + H+ (R03443, EC 1.2.1.38). Catalysed by N-acetyl-gamma-glutamyl-phosphate reductase: argC (QKW49_21885).
4) N-Acetyl-L-glutamate 5-semialdehyde => N-Acetylornithine. N-Acetylornithine + 2-Oxoglutarate <=> N-Acetyl-L-glutamate 5-semialdehyde + L-Glutamate (R02283, EC 2.6.1.11). Catalysed by acetylornithine/N-succinyldiaminopimelate aminotransferase: QKW49_21800.
5) N-Acetylornithine => L-Ornithine. N-Acetylornithine + H2O <=> Acetate + L-Ornithine (R00669, EC 3.5.1.16). Catalysed by acetylornithine deacetylase: QKW49_13225, QKW49_13270.

## Isoleucine biosynthesis, pyruvate => 2-oxobutanoate (module M00535, partly present)
1) Pyruvate => (R)-2-Methylmalate. Reaction R07399. No gene is listed for this step.
2) (R)-2-Methylmalate => 2-Methylmaleate. (R)-2-Methylmalate <=> 2-Methylmaleate + H2O (R03896, EC 4.2.1.35). Catalysed by 3-isopropylmalate/(R)-2-methylmalate dehydratase large subunit: QKW49_07975, leuC, QKW49_10740, QKW49_22885; 3-isopropylmalate/(R)-2-methylmalate dehydratase small subunit: QKW49_07980, QKW49_10680, QKW49_10735, QKW49_22890.
3) 2-Methylmaleate => D-erythro-3-Methylmalate. 2-Methylmaleate + H2O <=> D-erythro-3-Methylmalate (R03898, EC 4.2.1.35). Catalysed by 3-isopropylmalate/(R)-2-methylmalate dehydratase large subunit: QKW49_07975, leuC, QKW49_10740, QKW49_22885; 3-isopropylmalate/(R)-2-methylmalate dehydratase small subunit: QKW49_07980, QKW49_10680, QKW49_10735, QKW49_22890.
4) D-erythro-3-Methylmalate => 2-Oxobutanoate. 2-Oxobutanoate + CO2 + NADH + H+ <=> D-erythro-3-Methylmalate + NAD+ (R00994, EC 1.1.1.85). Catalysed by 3-isopropylmalate dehydrogenase: leuB.

## Citrate cycle, first carbon oxidation, oxaloacetate => 2-oxoglutarate (module M00010, partly present)
1) Oxaloacetate + Acetyl-CoA => Citrate. Citrate + CoA <=> Acetyl-CoA + H2O + Oxaloacetate (R00351, EC 2.3.3.3). Catalysed by citrate (Re)-synthase: QKW49_17115.
2) Citrate => Isocitrate. Reaction R01325 then R01900 or R01324. No gene is listed for this step.
3) Isocitrate => 2-Oxoglutarate. Isocitrate + NAD+ <=> 2-Oxoglutarate + CO2 + NADH + H+ (R00709, EC 1.1.1.41). Catalysed by isocitrate dehydrogenase (NAD+): QKW49_17120.

## Further reactions
- L-Aspartate => 4-Phospho-L-aspartate. ATP + L-Aspartate <=> ADP + 4-Phospho-L-aspartate (R00480, EC 2.7.2.4). Catalysed by aspartate kinase: QKW49_14040.
- 4-Phospho-L-aspartate => L-Aspartate 4-semialdehyde. L-Aspartate 4-semialdehyde + Orthophosphate + NADP+ <=> 4-Phospho-L-aspartate + NADPH + H+ (R02291, EC 1.2.1.11). Catalysed by aspartate-semialdehyde dehydrogenase: QKW49_25090.
- Links 2-Oxoglutarate + L-Phenylalanine and L-Glutamate + Phenylpyruvate. L-Phenylalanine + 2-Oxoglutarate <=> Phenylpyruvate + L-Glutamate (R00694, EC 2.6.1.1). Catalysed by aspartate aminotransferase: QKW49_01290, QKW49_24230.
- Links 2-Oxoglutarate + L-Tyrosine and L-Glutamate + 3-(4-Hydroxyphenyl)pyruvate. L-Tyrosine + 2-Oxoglutarate <=> 3-(4-Hydroxyphenyl)pyruvate + L-Glutamate (R00734, EC 2.6.1.1). Catalysed by aspartate aminotransferase: QKW49_01290, QKW49_24230.
- 2-Oxoglutarate => Succinyl-CoA. 2 Reduced ferredoxin + Succinyl-CoA + CO2 + 2 H+ <=> 2 Oxidized ferredoxin + 2-Oxoglutarate + CoA (R01197, EC 1.2.7.11, 1.2.7.3). Catalysed by 2-oxoglutarate/2-oxoacid ferredoxin oxidoreductase subunit alpha: QKW49_02350; 2-oxoglutarate/2-oxoacid ferredoxin oxidoreductase subunit beta: QKW49_02345; 2-oxoglutarate ferredoxin oxidoreductase subunit delta: QKW49_02355; 2-oxoglutarate ferredoxin oxidoreductase subunit gamma: QKW49_02340.
- 2-Oxoglutarate => Succinyl-CoA. 2-Oxoglutarate + CoA + NAD+ <=> Succinyl-CoA + CO2 + NADH + H+ (R08549, EC 1.2.1.105). Catalysed by dihydrolipoyl dehydrogenase: lpdA.
- 2-Oxoadipate => Glutaryl-CoA. 2-Oxoadipate + CoA + NAD+ <=> Glutaryl-CoA + CO2 + NADH + H+ (R01933, EC 1.2.1.-). Catalysed by dihydrolipoyl dehydrogenase: lpdA.
- 2-Oxoadipate <=> L-2-Aminoadipate. L-2-Aminoadipate + 2-Oxoglutarate <=> 2-Oxoadipate + L-Glutamate (R01939, EC 2.6.1.39). Catalysed by 2-aminoadipate transaminase: QKW49_08270, QKW49_17280.
- 3-Methyl-2-oxobutanoic acid => 2-Methylpropanoyl-CoA. 3-Methyl-2-oxobutanoic acid + CoA + NAD+ <=> 2-Methylpropanoyl-CoA + CO2 + NADH + H+ (R01210, EC 1.2.1.25). Catalysed by dihydrolipoyl dehydrogenase: lpdA; 2-oxoisovalerate dehydrogenase E1 component: QKW49_12895, QKW49_14380.
- 2-Oxobutanoate <=> (S)-2-Aminobutanoate. (S)-2-Aminobutanoate + 2-Oxoglutarate <=> 2-Oxobutanoate + L-Glutamate (R10991, EC 2.6.1.42). Catalysed by branched-chain amino acid aminotransferase: QKW49_20580, QKW49_22440.
- (S)-3-Methyl-2-oxopentanoic acid => (S)-2-Methylbutanoyl-CoA. (S)-3-Methyl-2-oxopentanoic acid + CoA + NAD+ <=> (S)-2-Methylbutanoyl-CoA + CO2 + NADH + H+ (R03171, EC 1.2.1.25). Catalysed by dihydrolipoyl dehydrogenase: lpdA; 2-oxoisovalerate dehydrogenase E1 component: QKW49_12895, QKW49_14380.
- Oxaloacetate <=> L-Aspartate. L-Aspartate + 2-Oxoglutarate <=> Oxaloacetate + L-Glutamate (R00355, EC 2.6.1.1). Catalysed by aspartate aminotransferase: QKW49_01290, QKW49_24230.
- alpha-Isopropylmalate => (2R,3S)-3-Isopropylmalate. (2R,3S)-3-Isopropylmalate <=> alpha-Isopropylmalate (R10170, EC 4.2.1.33). Catalysed by 3-isopropylmalate/(R)-2-methylmalate dehydratase large subunit: QKW49_07975, leuC, QKW49_10740, QKW49_22885; 3-isopropylmalate/(R)-2-methylmalate dehydratase small subunit: QKW49_07980, QKW49_10680, QKW49_10735, QKW49_22890.
- (2R,3S)-3-Isopropylmalate => 4-Methyl-2-oxopentanoate. (2R,3S)-3-Isopropylmalate + NAD+ <=> 4-Methyl-2-oxopentanoate + CO2 + NADH + H+ (R10052, EC 1.1.1.85). Catalysed by 3-isopropylmalate dehydrogenase: leuB.
- 4-Methyl-2-oxopentanoate <=> L-Leucine. L-Leucine + 2-Oxoglutarate <=> 4-Methyl-2-oxopentanoate + L-Glutamate (R01090, EC 2.6.1.42). Catalysed by branched-chain amino acid aminotransferase: QKW49_20580, QKW49_22440.
- 4-Methyl-2-oxopentanoate => 3-Methylbutanoyl-CoA. 4-Methyl-2-oxopentanoate + CoA + NAD+ <=> 3-Methylbutanoyl-CoA + CO2 + NADH + H+ (R01651, EC 1.2.1.25). Catalysed by dihydrolipoyl dehydrogenase: lpdA; 2-oxoisovalerate dehydrogenase E1 component: QKW49_12895, QKW49_14380.
- L-Alanine <=> Pyruvate. L-Alanine + Glyoxylate <=> Pyruvate + Glycine (R00369, EC 2.6.1.-). Catalysed by 2-aminoadipate transaminase: QKW49_08270, QKW49_17280.
- 2-(2'-Methylthio)ethylmalic acid <=> 3-(2'-Methylthio)ethylmalic acid (R08620, EC 4.2.1.170). Catalysed by 3-isopropylmalate/(R)-2-methylmalate dehydratase large subunit: QKW49_07975, leuC, QKW49_10740, QKW49_22885.
- Links 2-Oxo-5-methylthiopentanoic acid and Homomethionine. 2-Oxo-5-methylthiopentanoic acid + L-Amino acid <=> Homomethionine + 2-Oxo acid (R08622, EC 2.6.1.-). Catalysed by branched-chain amino acid aminotransferase: QKW49_20580, QKW49_22440.
- 2-(3'-Methylthio)propylmalic acid <=> 3-(3'-Methylthio)propylmalic acid (R08624, EC 4.2.1.170). Catalysed by 3-isopropylmalate/(R)-2-methylmalate dehydratase large subunit: QKW49_07975, leuC, QKW49_10740, QKW49_22885.
- Links 2-Oxo-6-methylthiohexanoic acid and Dihomomethionine. 2-Oxo-6-methylthiohexanoic acid + L-Amino acid <=> Dihomomethionine + 2-Oxo acid (R08626, EC 2.6.1.-). Catalysed by branched-chain amino acid aminotransferase: QKW49_20580, QKW49_22440.
- 2-(4'-Methylthio)butylmalic acid <=> 3-(4'-Methylthio)butylmalic acid (R08628, EC 4.2.1.170). Catalysed by 3-isopropylmalate/(R)-2-methylmalate dehydratase large subunit: QKW49_07975, leuC, QKW49_10740, QKW49_22885.
- 2-(5'-Methylthio)pentylmalic acid <=> 3-(5'-Methylthio)pentylmalic acid (R08634, EC 4.2.1.170). Catalysed by 3-isopropylmalate/(R)-2-methylmalate dehydratase large subunit: QKW49_07975, leuC, QKW49_10740, QKW49_22885.
- 2-(6'-Methylthio)hexylmalic acid <=> 3-(6'-Methylthio)hexylmalic acid (R08641, EC 4.2.1.170). Catalysed by 3-isopropylmalate/(R)-2-methylmalate dehydratase large subunit: QKW49_07975, leuC, QKW49_10740, QKW49_22885.
- 2-(7'-Methylthio)heptylmalic acid <=> 3-(7'-Methylthio)heptylmalic acid (R08645, EC 4.2.1.170). Catalysed by 3-isopropylmalate/(R)-2-methylmalate dehydratase large subunit: QKW49_07975, leuC, QKW49_10740, QKW49_22885.

## Modules complete in this genome
- Valine/isoleucine biosynthesis, pyruvate => valine / 2-oxobutanoate => isoleucine (M00019)
- Leucine biosynthesis, 2-oxoisovalerate => 2-oxoisocaproate (M00432)
- Pyruvate oxidation, pyruvate => acetyl-CoA (M00307)
